Cardiolipin Biosynthesis CL(10:0/14:1(11Z)/20:0/28:1(9Z)) (SMP0003643, PW004441)

Organism: Saccharomyces cerevisiae
Category: Metabolite Pathway / Metabolic

Summary:
The biosynthesis of cardiolipin (CL) begins in the endoplasmic reticulum. Glycerone phosphate interacts with an NADPH resulting in the release of NADP and glycerol 3-phosphate. Glycerol 3-phosphate reacts with glycerol-3-phosphate O-acyltransferase resulting in the release of 1-acyl-sn-glycerol 3-phosphate (lysophosphatidic acid or LysoPA). The resulting compound reacts with an acyl-CoA via lysophosphatidate acyltransferase, resulting in the release of a phosphatidic acid (PA or 1,2-diacyl-sn-glycerol 3-phosphate). Phosphatidic acid is transported to the mitochondrial outer membrane. Once in, it gets transported into the mitochondrial inner membrane. The phosphatidic acid reacts with cytidine triphosphate through a phosphatidate cytidyltransferase resulting in the release of a CDP-diacylglycerol (CDP-DG). The resulting compound reacts with a glycerol 3-phosphate through a CDP-diacylglycerol-glycerol-3-phosphate 3-phosphatidyltransferase resulting in the release of cytidine monophosphate and phosphatidylglycerophosphate (PGP). PGP reacts with phosphatidylglycerophosphatase GEP4 resulting in the release of phosphatidylglycerol (PG). PG reacts with a CDP-DG through a cardiolipin synthase resulting in the release of CL and cytidine monophosphate. Cardiolipin remodelling begins with the removal of an acyl chain to form 1-monolysocardiolipin (1-MLCL) via the lipase Cld1p. This is followed by the enzyme Taz1p transferring an acyl chain from a phospholipid (e.g. phosphatidylcholine) to reform cardiolipin.

Reactions:
1. Hydrogen Ion + Glycerone phosphate + NADPH => NADP + Glycerol 3-phosphate
2. (2E)-Hexadecenoyl-CoA + Glycerol 3-phosphate => Coenzyme A + 1-palmitoylglycerol 3-phosphate; catalyst: Glycerol-3-phosphate O-acyltransferase (GPT2, SCT1)
3. Palmityl-CoA + 1-palmitoylglycerol 3-phosphate => Coenzyme A + PA(10:0/14:1(11Z)); catalyst: oleoyl-CoA: lysophosphatidate acyltransferase (LOA1, ALE1, TGL4, SLC1, TGL5)
4. Transport: PA(10:0/14:1(11Z)) [Endoplasmic Reticulum] => PA(10:0/14:1(11Z)) [Mitochondrial Outer Membrane]; transporter: ERMES COMPLEX (MMM1, MDM12, MDM10, MDM34)
5. Transport: PA(10:0/14:1(11Z)) [Mitochondrial Outer Membrane] => PA(10:0/14:1(11Z)) [Inner Membrane]; transporter: Ups1/Mdm35p heterodimer (UPS1, MDM35)
6. Cytidine triphosphate + Hydrogen Ion + PA(10:0/14:1(11Z)) => CDP-DG(10:0/14:1(11Z)) + Pyrophosphate; catalyst: Phosphatidate cytidylyltransferase (CDS1, TAM41); EC 2.7.7.41
7. CDP-DG(10:0/14:1(11Z)) + Glycerol 3-phosphate => Cytidine monophosphate + PGP(16:0/16:0) + Hydrogen Ion; catalyst: CDP-diacylglycerol--glycerol-3-phosphate 3-phosphatidyltransferase (PGS1); EC 2.7.8.5
8. Water + PGP(16:0/16:0) => PG(16:0/16:0) + Phosphate; catalyst: Phosphatidylglycerophosphatase GEP4, mitochondrial (GEP4); EC 3.1.3.27
9. PG(16:0/16:0) + CDP-DG(20:0/28:1(9Z)) => Cytidine monophosphate + CL(10:0/14:1(11Z)/20:0/28:1(9Z)) + Hydrogen Ion; catalyst: Cardiolipin synthase (CMP-forming) (CRD1); EC 2.7.8.41
10. CL(10:0/14:1(11Z)/20:0/28:1(9Z)) => CL(10:0/14:1(11Z)/20:0/28:1(9Z)) (the change is not specified)
11. CL(10:0/14:1(11Z)/20:0/28:1(9Z)) => 1-MLCL(0:0/16:0/16:0/16:0); catalyst: lipase Cldp1 (CENPK1137D_3078)
12. 1-MLCL(0:0/16:0/16:0/16:0) => 2-MLCL(16:0/16:0/16:0/0:0)
13. 2-MLCL(16:0/16:0/16:0/0:0) => 2-MLCL(16:0/16:0/16:0/0:0) (the change is not specified)
14. 2-MLCL(16:0/16:0/16:0/0:0) => CL(10:0/14:1(11Z)/20:0/28:1(9Z)); catalyst: transacylase Taz1p (CENPK1137D_1833)

Proteins:
Glycerol-3-phosphate O-acyltransferase 2 (GPT2, P36148); Glycerol-3-phosphate O-acyltransferase 1 (SCT1, P32784); acyl-CoA:lyso-phospholipid acyltransferase (ALE1, Q08548); Probable 1-acyl-sn-glycerol-3-phosphate acyltransferase (SLC1, P33333); Lipase 4 (TGL4, P36165); Lysophosphatidic acid:oleoyl-CoA acyltransferase 1 (LOA1, Q06508); Lipase 5 (TGL5, Q12043); CDP-diacylglycerol--glycerol-3-phosphate 3-phosphatidyltransferase (PGS1, P25578); Phosphatidate cytidylyltransferase, mitochondrial (TAM41, P53230); Phosphatidylglycerophosphatase GEP4, mitochondrial (GEP4, P38812); Protein UPS1, mitochondrial (UPS1, Q05776); Mitochondrial distribution and morphology protein 34 (MDM34, P53083); Phosphatidate cytidylyltransferase (CDS1, P38221); Mitochondrial distribution and morphology protein 35 (MDM35, O60200); Maintenance of mitochondrial morphology protein 1 (MMM1, P41800); Mitochondrial distribution and morphology protein 10 (MDM10, P18409); Mitochondrial distribution and morphology protein 12 (MDM12, Q92328); Cardiolipin synthase (CMP-forming) (CRD1, Q07560); lipase Cldp1 (CENPK1137D_3078, N1P9W4); transacylase Taz1p (CENPK1137D_1833, N1NWI7)

Metabolites:
(2E)-Hexadecenoyl-CoA; 1-MLCL(0:0/16:0/16:0/16:0); 1-palmitoylglycerol 3-phosphate; 2-MLCL(16:0/16:0/16:0/0:0); CDP-DG(10:0/14:1(11Z)); CDP-DG(20:0/28:1(9Z)); CL(10:0/14:1(11Z)/20:0/28:1(9Z)); Coenzyme A; Cytidine monophosphate; Cytidine triphosphate; Glycerol 3-phosphate; Glycerone phosphate; Hydrogen Ion; NADP; NADPH; PA(10:0/14:1(11Z)); PG(16:0/16:0); PGP(16:0/16:0); Palmityl-CoA; Phosphate; Pyrophosphate; Water

References:
PMID 8196651, PMID 7961476, PMID 15210723, PMID 7476212, PMID 8789261, PMID 9169874, PMID 11544256, PMID 8196765, PMID 24374639, PMID 7608137, PMID 1332308, PMID 8972579, PMID 8203164